A KEGG organism pathway
Organism: Mesorhizobium sp. AaZ16 (Prokaryotes > Bacteria > Alphaproteobacteria > Mesorhizobium)
Genes are placed on KEGG's reference pathway by orthology. The organism may not use every step.

Genes
  ACG873_22750: RNA pyrophosphohydrolase [K08311; EC 3.6.1.-]
  ACG873_12440: ribonuclease E/G [K08300; EC 3.1.26.12]
  eno (ACG873_10745): (GenBank) phosphopyruvate hydratase [K01689; EC 4.2.1.11]
  pnp (ACG873_28075): (GenBank) polyribonucleotide nucleotidyltransferase [K00962; EC 2.7.7.8]
  ACG873_13870: DEAD/DEAH box helicase [K11927; EC 5.6.2.7]
  rnr (ACG873_11465): (GenBank) ribonuclease R [K12573; EC 3.1.13.1]
  ACG873_18300: DEAD/DEAH box helicase [K05592; EC 5.6.2.7]
  recQ (ACG873_04080): (GenBank) DNA helicase RecQ [K03654; EC 5.6.2.4]
  ACG873_14925: ribonuclease J [K12574; EC 3.1.-.-]
  dnaK (ACG873_26170): (GenBank) molecular chaperone DnaK [K04043]
  groL (ACG873_02425): (GenBank) chaperonin GroEL [K04077; EC 5.6.1.7]
  groL (ACG873_07455): (GenBank) chaperonin GroEL [K04077; EC 5.6.1.7]
  groL (ACG873_27030): (GenBank) chaperonin GroEL [K04077; EC 5.6.1.7]
  groL (ACG873_28890): (GenBank) chaperonin GroEL [K04077; EC 5.6.1.7]
  groL (ACG873_31030): (GenBank) chaperonin GroEL [K04077; EC 5.6.1.7]
  hfq (ACG873_10855): (GenBank) RNA chaperone Hfq [K03666]
  ACG873_07415: RNA degradosome polyphosphate kinase [K00937; EC 2.7.4.1]
  ppk2 (ACG873_29605): (GenBank) polyphosphate kinase 2 [K22468; EC 2.7.4.34]
  ACG873_18450: CCA tRNA nucleotidyltransferase [K00970; EC 2.7.7.19]

Name of this pathway: RNA degradation - Mesorhizobium sp. AaZ16
KEGG pathway meaa03018
Class: Genetic Information Processing > Folding, sorting and degradation
